A KEGG organism pathway
Organism: Staphylococcus aureus subsp. aureus SA268 (CA-MRSA) (Prokaryotes > Bacteria > Bacilli > Staphylococcus)
Genes are placed on KEGG's reference pathway by orthology. The organism may not use every step.

Interactions and regulation (reference wiring, genes placed by orthology):
- Key: -> activation, -| inhibition, => induced expression, =| repressed expression, --- binding, -+- dissociation, ..> indirect effect, -/- lost interaction, ... state change.
- Polymyxin B (INN) -> graS
- graS -> graR
- graR => dltA; dltB; dltC; dltD; mprF; vraF; vraG
- dltD --- dltB
- aur -| LL-37
- vraG --- vraF
- dltC --- D-Alanine

Genes:
- SA268_1588: putative N-acetylmuramoyl-L-alanine amidase [K01448; EC 3.5.1.28]
- htrA1 (SA268_1677): putative protease [K04771; EC 3.4.21.107]
- graS (SA268_0613): sensor histidine kinase GraS [K19077; EC 2.7.13.3]
- graR (SA268_0612): response regulator protein GraR [K19078]
- dltA (SA268_0814): D-alanine-D-alanyl carrier protein ligase [K03367; EC 6.1.1.13]
- dltB (SA268_0815): putative activated D-alanine transport protein [K03739]
- dltC (SA268_0816): D-alanyl carrier protein [K14188; EC 6.1.1.13]
- dltD (SA268_0817): putative lipoteichoic acid biosynthesis protein [K03740]
- mprF (SA268_1257): putative membrane protein [K14205; EC 2.3.2.3]
- vraF (SA268_0614): putative ABC transporter protein [K19079]
- vraG (SA268_0615): putative ABC transporter permease [K19080]
- aur (SA268_2574): zinc metalloproteinase aureolysin precursor [K01401; EC 3.4.24.29]

The pathway described above: Cationic antimicrobial peptide (CAMP) resistance - Staphylococcus aureus subsp. aureus SA268 (CA-MRSA)
KEGG pathway saug01503
Class: Human Diseases > Drug resistance: antimicrobial

Modules complete in this genome:
- Cationic antimicrobial peptide (CAMP) resistance, dltABCD operon (M00725)
- Cationic antimicrobial peptide (CAMP) resistance, lysyl-phosphatidylglycerol (L-PG) synthase MprF (M00726)
- Cationic antimicrobial peptide (CAMP) resistance, VraFG transporter (M00730)
